# Two-component system - Paenibacillus sp. CAA11
KEGG pathway pacl02020
Organism: Paenibacillus sp. CAA11 (Prokaryotes > Bacteria > Bacilli > Paenibacillus)
Derived from the reference map by orthology, which does not show that the pathway is active here.
Only part of this genome's gene assignments is listed here.
Class: Environmental Information Processing > Signal transduction

Two-component signal transduction systems enable bacteria to sense, respond, and adapt to changes in their environment or in their intracellular state. Each two-component system consists of a sensor protein-histidine kinase (HK) and a response regulator (RR). In the prototypical two-component pathway, the sensor HK phosphorylates its own conserved His residue in response to a signal(s) in the environment. Subsequently, the phosphoryl group of HK is transferred onto a specific Asp residue on the RR. The activated RR can then effect changes in cellular physiology, often by regulating gene expression. Two-component pathways thus often enable cells to sense and respond to stimuli by inducing changes in transcription.

## Interactions and regulation (reference wiring, genes placed by orthology)
Orthophosphate is linked to DCC85_07505 [phoR] (relation type not given).
Bacitracin/Ramoplanin A2/Vancomycin is linked to DCC85_18265 [liaS] (relation type not given).
DCC85_18265 [liaS] activates DCC85_06890 [liaR]/DCC85_18260 [liaR] by phosphorylation.
DCC85_06890 [liaR]/DCC85_18260 [liaR] induces expression of DCC85_18265 [liaS] and DCC85_06890 [liaR]/DCC85_18260 [liaR].
DCC85_12785 [cheR] activates DCC85_09780 [mcp]/DCC85_18945 [mcp] by methylation.

## Genes
narH (DCC85_10530): nitrate reductase / nitrite oxidoreductase, beta subunit [K00371; EC 1.7.5.1, 1.7.99.-]
narI (DCC85_10540): nitrate reductase gamma subunit [K00374; EC 1.7.5.1, 1.7.99.-]
DCC85_18700: cytochrome D ubiquinol oxidase subunit II [K00426; EC 7.1.1.7]
DCC85_12785: chemotaxis protein CheR [K00575; EC 2.1.1.80]
DCC85_15270: acetyl-CoA C-acyltransferase [K00626; EC 2.3.1.9]
DCC85_09225: glycoside hydrolase 68 family protein [K00692; EC 2.4.1.10]
DCC85_15280: branched-chain amino acid dehydrogenase [K01034; EC 2.8.3.8, 2.8.3.9]
DCC85_03020: alkaline phosphatase [K01077; EC 3.1.3.1]
DCC85_10145: endoglucanase [K01179; EC 3.2.1.4]
kdpB (DCC85_02990): potassium-transporting ATPase ATP-binding subunit [K01547; EC 7.2.2.6]
DCC85_20340: UDP-N-acetylglucosamine 2-epimerase (non-hydrolyzing) [K01791; EC 5.1.3.14]
glnA (DCC85_06930): glutamine synthetase [K01915; EC 6.3.1.2]
glnA (DCC85_12065): glutamine synthetase [K01915; EC 6.3.1.2]
DCC85_06110: hypothetical protein [K02651]
DCC85_09780: hypothetical protein [K03406]
DCC85_18945: methyl-accepting chemotaxis protein [K03406]
DCC85_11500: histidine kinase [K03407; EC 2.7.13.3]
csrA (DCC85_20090): carbon storage regulator [K03563]
DCC85_11170: D-Ala-D-Ala carboxypeptidase VanY [K07260; EC 3.4.17.14]
DCC85_20560: peptidase M15 [K07260; EC 3.4.17.14]
DCC85_07505: PAS domain-containing sensor histidine kinase [K07636; EC 2.7.13.3]
walK (DCC85_22595): two-component system, OmpR family, sensor histidine kinase VicK [K07652; EC 2.7.13.3]
spo0A (DCC85_13190): two-component system, response regulator, stage 0 sporulation protein A [K07699]
DCC85_02405: two-component sensor histidine kinase [K07718; EC 2.7.13.3]
DCC85_03995: two-component sensor histidine kinase [K07718; EC 2.7.13.3]
DCC85_10870: two-component sensor histidine kinase [K07718; EC 2.7.13.3]
DCC85_18440: sensor histidine kinase [K07718; EC 2.7.13.3]
DCC85_18975: hypothetical protein [K07718; EC 2.7.13.3]
DCC85_18265: sensor histidine kinase [K11617; EC 2.7.13.3]
DCC85_06890: DNA-binding response regulator [K11618]
DCC85_18260: DNA-binding response regulator [K11618]
DCC85_21165: hypothetical protein [K11625]
DCC85_19075: hypothetical protein [K20483; EC 3.13.2.4]
DCC85_04160: sensor histidine kinase [K20487; EC 2.7.13.3]
DCC85_17255: phosphotyrosine protein phosphatase [K25307; EC 3.1.3.48]
